BC04_20 (blhansen/GEM_method_review): Pyrimidine synthesis
Organism: an organism or community that the file does not name
3 reactions and 2 genes.
The model file names no subsystems; reactions are grouped by the subsystem or pathway that their identifiers have in BiGG, VMH, KEGG or MetaCyc, so a group may be only a fragment of its pathway.

- dATP(4-) + dTMP(2-) <-> dADP(3-) + dTDP(3-) in the mitochondrion. RE0452, no gene assigned.
- dATP(4-) + dTDP(3-) <-> dADP(3-) + dTTP(4-) in the cytoplasm. RE0453, no gene assigned.
- dATP(4-) + dTDP(3-) <-> dADP(3-) + dTTP(4-) in the nucleus. RE0453, encoded by HGNC:7849 or HGNC:7850.

Genes: HGNC:7849, HGNC:7850